Arginine and proline metabolism in an organism or community that the file does not name
Subsystem of bin11.fa_assembly.RAST.mdl (vicru93/Community-scale-metabolic-modelling-in-AD), a genome-scale metabolic model of an organism or community that the file does not name. It holds 8 reactions and 8 genes.
The model file names no subsystems; reactions are grouped by the subsystem or pathway that their identifiers have in BiGG, VMH, KEGG or MetaCyc, so a group may be only a fragment of its pathway.

reaction | equation | compartment | EC | gene rule | PMID
Acetyl-CoA:L-glutamate N-acetyltransferase | Acetyl-CoA + L-Glutamate → CoA + H+ + N-Acetyl-L-glutamate | cytosol | 2.3.1.1 | bin11.fa_assembly.RAST.CDS.139 and bin11.fa_assembly.RAST.CDS.139_mRNA | -
L-Arginine iminohydrolase | H2O + L-Arginine → NH3 + Citrulline | cytosol | 3.5.3.6 | bin11.fa_assembly.RAST.CDS.765_mRNA and bin11.fa_assembly.RAST.CDS.765 | -
Carbamoyl-phosphate:L-ornithine carbamoyltransferase | Ornithine + Carbamoylphosphate → Phosphate + H+ + Citrulline | cytosol | 2.1.3.3 | bin11.fa_assembly.RAST.CDS.764 and bin11.fa_assembly.RAST.CDS.764_mRNA | -
L-glutamate 5-semialdehyde dehydratase (spontaneous) | L-Glutamate5-semialdehyde → H2O + H+ + 1-Pyrroline-5-carboxylate | cytosol | - | - | -
Proline dehydrogenase | FADH2 + 1-Pyrroline-5-carboxylate → FAD + L-Proline | cytosol | 1.5.99.8 | - | -
rxn05129 | Phosphocreatine → Phosphate + Creatinine | cytosol | - | - | -
Creatinine iminohydrolase | H2O + H+ + Creatinine ⇌ NH3 + N-Methylhydantoin | cytosol | 3.5.4.21, 3.5.4.1 | bin11.fa_assembly.RAST.CDS.1017 and bin11.fa_assembly.RAST.CDS.1017_mRNA | -
L-ornithine carboxy-lyase (putrescine-forming) | Ornithine + H+ → CO2 + Putrescine | cytosol | 4.1.1.17 | - | -

Genes: bin11.fa_assembly.RAST.CDS.139, bin11.fa_assembly.RAST.CDS.139_mRNA, bin11.fa_assembly.RAST.CDS.1017, bin11.fa_assembly.RAST.CDS.1017_mRNA, bin11.fa_assembly.RAST.CDS.765_mRNA, bin11.fa_assembly.RAST.CDS.765, bin11.fa_assembly.RAST.CDS.764, bin11.fa_assembly.RAST.CDS.764_mRNA